Purine metabolism in Bacillus sinesaloumensis Marseille P3516
Subsystem of EMBL GEMs Bacillus sinesaloumensis Marseille P3516, a genome-scale metabolic model of Bacillus sinesaloumensis Marseille P3516. It holds 3 reactions and 3 genes.
The model file names no subsystems; reactions are grouped by the subsystem or pathway that their identifiers have in BiGG, VMH, KEGG or MetaCyc, so a group may be only a fragment of its pathway.

1. Deoxyadenosine kinase, EC 2.7.1.76
   ATP + Deoxyadenosine -> ADP + DAMP + H+  (cytosol)
   Genes: WP_077620128.1

2. Deoxyguanosine kinase, EC 2.7.1.113, 2.7.1.145, 2.7.1.74
   ATP + Deoxyguanosine -> ADP + DGMP + H+  (cytosol)
   Genes: WP_077620129.1

3. Nucleoside diphosphate kinase  ATPIDP, EC 2.7.4.6
   ATP + IDP -> ADP + ITP  (cytosol)
   Genes: WP_077618604.1